Biosynthesis of cofactors - Clostridium innocuum
KEGG pathway ciu01240
Organism: Clostridium innocuum (Prokaryotes > Bacteria > Clostridia > Clostridium)
Genes are placed on KEGG's reference pathway by orthology. The organism may not use every step.
Class: Pathway map

Pyrimidine ribonucleotide biosynthesis, UMP => UDP/UTP,CDP/CTP (module M00052, complete in this genome):
1) UMP <=> UDP. ATP + UMP <=> ADP + UDP (R00158, EC 2.7.4.22). Catalysed by uridylate kinase: G4D55_10230.
2) UDP <=> UTP. ATP + UDP <=> ADP + UTP (R00156, EC 2.7.4.6). Catalysed by nucleoside-diphosphate kinase: G4D55_15780.
3) UTP => CTP. ATP + UTP + Ammonia <=> ADP + Orthophosphate + CTP (R00571, EC 6.3.4.2). Catalysed by CTP synthase: G4D55_10790. Alternatively: ATP + UTP + L-Glutamine + H2O <=> ADP + Orthophosphate + CTP + L-Glutamate (R00573, EC 6.3.4.2). Catalysed by CTP synthase: G4D55_10790.
4) CTP <=> CDP. ATP + CDP <=> ADP + CTP (R00570, EC 2.7.4.6). Catalysed by nucleoside-diphosphate kinase: G4D55_15780.

NAD biosynthesis, aspartate => quinolinate => NAD (module M00115, complete in this genome):
1) L-Aspartate => Iminoaspartate. L-Aspartate + Oxygen <=> Iminoaspartate + Hydrogen peroxide (R00481, EC 1.4.3.16). Catalysed by L-aspartate oxidase: G4D55_00820.
2) Iminoaspartate => Quinolinate. Quinolinate + 2 H2O + Orthophosphate <=> Iminoaspartate + Glycerone phosphate (R04292, EC 2.5.1.72). Catalysed by quinolinate synthase: nadA (G4D55_00815).
3) Quinolinate => Nicotinate D-ribonucleotide. Nicotinate D-ribonucleotide + Diphosphate + CO2 <=> Quinolinate + 5-Phospho-alpha-D-ribose 1-diphosphate (R03348, EC 2.4.2.19). Catalysed by nicotinate-nucleotide pyrophosphorylase (carboxylating): nadC (G4D55_00825).
4) Nicotinate D-ribonucleotide => Deamino-NAD+. ATP + Nicotinate D-ribonucleotide <=> Diphosphate + Deamino-NAD+ (R03005, EC 2.7.7.18). Catalysed by nicotinate-nucleotide adenylyltransferase: nadD (G4D55_09910).
5) Deamino-NAD+ => NAD+. ATP + Deamino-NAD+ + L-Glutamine + H2O <=> AMP + Diphosphate + NAD+ + L-Glutamate (R00257, EC 6.3.5.1). Catalysed by NAD+ synthase (glutamine-hydrolysing): nadE (G4D55_07190), G4D55_07430.

Coenzyme A biosynthesis, pantothenate => CoA (module M00120, complete in this genome):
1) Pantothenate => D-4'-Phosphopantothenate. ATP + Pantothenate <=> ADP + D-4'-Phosphopantothenate (R03018, EC 2.7.1.33). Catalysed by type III pantothenate kinase: G4D55_14355.
2) D-4'-Phosphopantothenate => (R)-4'-Phosphopantothenoyl-L-cysteine. CTP + D-4'-Phosphopantothenate + L-Cysteine <=> CMP + Diphosphate + (R)-4'-Phosphopantothenoyl-L-cysteine (R04231, EC 6.3.2.5). Catalysed by phosphopantothenoylcysteine decarboxylase / phosphopantothenate---cysteine ligase: coaBC (G4D55_14350).
3) (R)-4'-Phosphopantothenoyl-L-cysteine => Pantetheine 4'-phosphate. (R)-4'-Phosphopantothenoyl-L-cysteine <=> Pantetheine 4'-phosphate + CO2 (R03269, EC 4.1.1.36). Catalysed by phosphopantothenoylcysteine decarboxylase / phosphopantothenate---cysteine ligase: coaBC.
4) Pantetheine 4'-phosphate => Dephospho-CoA. ATP + Pantetheine 4'-phosphate <=> Diphosphate + Dephospho-CoA (R03035, EC 2.7.7.3). Catalysed by pantetheine-phosphate adenylyltransferase: coaD (G4D55_09655).
5) Dephospho-CoA => CoA. ATP + Dephospho-CoA <=> ADP + CoA (R00130, EC 2.7.1.24). Catalysed by dephospho-CoA kinase: G4D55_08740.

Adenine ribonucleotide biosynthesis, IMP => ADP,ATP (module M00049, complete in this genome):
1) IMP => N6-(1,2-Dicarboxyethyl)-AMP. GTP + IMP + L-Aspartate <=> GDP + Orthophosphate + N6-(1,2-Dicarboxyethyl)-AMP (R01135, EC 6.3.4.4). Catalysed by adenylosuccinate synthase: G4D55_10775.
2) N6-(1,2-Dicarboxyethyl)-AMP => AMP. N6-(1,2-Dicarboxyethyl)-AMP <=> Fumarate + AMP (R01083, EC 4.3.2.2). Catalysed by adenylosuccinate lyase: G4D55_10795.
3) AMP => ADP. ATP + AMP <=> 2 ADP (R00127, EC 2.7.4.3). Catalysed by adenylate kinase: G4D55_03840.
4) ADP => ATP. ATP + NDP <=> ADP + Nucleoside triphosphate (R00331, EC 2.7.4.6). Catalysed by nucleoside-diphosphate kinase: G4D55_15780.

C1-unit interconversion, prokaryotes (module M00140, complete in this genome):
1) Tetrahydrofolate => 5,10-Methylenetetrahydrofolate. 5,10-Methylenetetrahydrofolate + Glycine + H2O <=> Tetrahydrofolate + L-Serine (R00945, EC 2.1.2.1). Catalysed by glycine hydroxymethyltransferase: G4D55_01140.
2) 5,10-Methylenetetrahydrofolate <=> 5,10-Methenyltetrahydrofolate. 5,10-Methylenetetrahydrofolate + NADP+ <=> 5,10-Methenyltetrahydrofolate + NADPH (R01220, EC 1.5.1.5). Catalysed by methylenetetrahydrofolate dehydrogenase (NADP+) / methenyltetrahydrofolate cyclohydrolase: folD (G4D55_01330).
3) 5,10-Methenyltetrahydrofolate <=> 10-Formyltetrahydrofolate. 5,10-Methenyltetrahydrofolate + H2O <=> 10-Formyltetrahydrofolate + H+ (R01655, EC 3.5.4.9). Catalysed by methylenetetrahydrofolate dehydrogenase (NADP+) / methenyltetrahydrofolate cyclohydrolase: folD.
4) 10-Formyltetrahydrofolate => Tetrahydrofolate. Tetrahydrofolate + Formate + ATP <=> ADP + Orthophosphate + 10-Formyltetrahydrofolate (R00943, EC 6.3.4.3). Catalysed by formate--tetrahydrofolate ligase: G4D55_19740.

Riboflavin biosynthesis, plants and bacteria, GTP => riboflavin/FMN/FAD (module M00125, partly present):
1) GTP => 2,5-Diamino-6-(5-phospho-D-ribosylamino)pyrimidin-4(3H)-one. GTP + 4 H2O <=> Formate + 2,5-Diamino-6-(5-phospho-D-ribosylamino)pyrimidin-4(3H)-one + 2 Orthophosphate (R00425, EC 3.5.4.25). Catalysed by 3,4-dihydroxy 2-butanone 4-phosphate synthase / GTP cyclohydrolase II: G4D55_04575.
2) 2,5-Diamino-6-(5-phospho-D-ribosylamino)pyrimidin-4(3H)-one => 5-Amino-6-(5'-phosphoribosylamino)uracil. 2,5-Diamino-6-(5-phospho-D-ribosylamino)pyrimidin-4(3H)-one + H2O <=> 5-Amino-6-(5'-phosphoribosylamino)uracil + Ammonia (R03459, EC 3.5.4.26). Catalysed by diaminohydroxyphosphoribosylaminopyrimidine deaminase / 5-amino-6-(5-phosphoribosylamino)uracil reductase: ribD (G4D55_04565).
3) 5-Amino-6-(5'-phosphoribosylamino)uracil => 5-Amino-6-(5'-phospho-D-ribitylamino)uracil. 5-Amino-6-(5'-phospho-D-ribitylamino)uracil + NADP+ <=> 5-Amino-6-(5'-phosphoribosylamino)uracil + NADPH + H+ (R03458, EC 1.1.1.193). Catalysed by diaminohydroxyphosphoribosylaminopyrimidine deaminase / 5-amino-6-(5-phosphoribosylamino)uracil reductase: ribD.
4) 5-Amino-6-(5'-phospho-D-ribitylamino)uracil => 5-Amino-6-(1-D-ribitylamino)uracil. Reaction R07280. No gene is listed for this step.
5) New starting compound: D-Ribulose 5-phosphate => L-3,4-Dihydroxybutan-2-one 4-phosphate. D-Ribulose 5-phosphate <=> L-3,4-Dihydroxybutan-2-one 4-phosphate + Formate (R07281, EC 4.1.99.12). Catalysed by 3,4-dihydroxy 2-butanone 4-phosphate synthase / GTP cyclohydrolase II: G4D55_04575.
6) 5-Amino-6-(1-D-ribitylamino)uracil + L-3,4-Dihydroxybutan-2-one 4-phosphate => 6,7-Dimethyl-8-(D-ribityl)lumazine. 5-Amino-6-(1-D-ribitylamino)uracil + L-3,4-Dihydroxybutan-2-one 4-phosphate <=> 6,7-Dimethyl-8-(D-ribityl)lumazine + 2 H2O + Orthophosphate (R04457, EC 2.5.1.78). Catalysed by 6,7-dimethyl-8-ribityllumazine synthase: G4D55_04580.
7) 6,7-Dimethyl-8-(D-ribityl)lumazine => Riboflavin. 2 6,7-Dimethyl-8-(D-ribityl)lumazine <=> Riboflavin + 5-Amino-6-(1-D-ribitylamino)uracil (R00066, EC 2.5.1.9). Catalysed by riboflavin synthase: ribE (G4D55_04570).
8) Riboflavin => FMN. ATP + Riboflavin <=> ADP + FMN (R00549, EC 2.7.1.26). Catalysed by riboflavin kinase / FMN adenylyltransferase: G4D55_10680.
9) FMN => FAD. ATP + FMN <=> Diphosphate + FAD (R00161, EC 2.7.7.2). Catalysed by riboflavin kinase / FMN adenylyltransferase: G4D55_10680.

Heme biosynthesis, plants and bacteria, glutamate => heme (module M00121, partly present):
1) L-Glutamate => L-Glutamyl-tRNA(Glu). tRNA(Glu) + L-Glutamate + ATP <=> L-Glutamyl-tRNA(Glu) + Diphosphate + AMP (R05578, EC 6.1.1.24). Catalysed by nondiscriminating glutamyl-tRNA synthetase: G4D55_15115.
2) L-Glutamyl-tRNA(Glu) => (S)-4-Amino-5-oxopentanoate. L-Glutamyl-tRNA(Glu) + NADPH + H+ <=> (S)-4-Amino-5-oxopentanoate + tRNA(Glu) + NADP+ (R04109, EC 1.2.1.70). Catalysed by glutamyl-tRNA reductase: hemA (G4D55_09750).
3) (S)-4-Amino-5-oxopentanoate => 5-Aminolevulinate. 5-Aminolevulinate <=> (S)-4-Amino-5-oxopentanoate (R02272, EC 5.4.3.8). Catalysed by glutamate-1-semialdehyde 2,1-aminomutase: hemL (G4D55_09770).
4) 5-Aminolevulinate => Porphobilinogen. 2 5-Aminolevulinate <=> Porphobilinogen + 2 H2O (R00036, EC 4.2.1.24). Catalysed by porphobilinogen synthase: hemB (G4D55_09765).
5) Porphobilinogen => Hydroxymethylbilane. 4 Porphobilinogen + H2O <=> Hydroxymethylbilane + 4 Ammonia (R00084, EC 2.5.1.61). Catalysed by hydroxymethylbilane synthase: hemC (G4D55_09755).
6) Hydroxymethylbilane => Uroporphyrinogen III. Hydroxymethylbilane <=> Uroporphyrinogen III + H2O (R03165, EC 4.2.1.75). Catalysed by uroporphyrinogen III methyltransferase / synthase: cobA (G4D55_09760).
7) Uroporphyrinogen III => Coproporphyrinogen III. Uroporphyrinogen III <=> Coproporphyrinogen III + 4 CO2 (R03197, EC 4.1.1.37). Catalysed by uroporphyrinogen decarboxylase: G4D55_02025, G4D55_02030.
8) Coproporphyrinogen III => Protoporphyrinogen IX. Reaction R03220 or R06895. No gene is listed for this step.
9) Protoporphyrinogen IX => Protoporphyrin. Protoporphyrinogen IX + 3 Quinone <=> Protoporphyrin + 3 Hydroquinone (R09489, EC 1.3.5.3). Catalysed by menaquinone-dependent protoporphyrinogen oxidase: G4D55_02785, G4D55_13310.
10) Protoporphyrin => Heme. Reaction R00310. No gene is listed for this step.

De novo pyrimidine biosynthesis, glutamine (+ PRPP) => UMP (module M00051, partly present):
1) L-Glutamine => Carbamoyl phosphate. 2 ATP + L-Glutamine + HCO3- + H2O <=> 2 ADP + Orthophosphate + L-Glutamate + Carbamoyl phosphate (R00575, EC 6.3.5.5). Catalysed by carbamoyl-phosphate synthase large subunit: carB (G4D55_12060), carB (G4D55_12090); carbamoyl-phosphate synthase small subunit: carA (G4D55_12065), carA (G4D55_12095).
2) Carbamoyl phosphate => N-Carbamoyl-L-aspartate. Carbamoyl phosphate + L-Aspartate <=> Orthophosphate + N-Carbamoyl-L-aspartate (R01397, EC 2.1.3.2). Catalysed by aspartate carbamoyltransferase catalytic subunit: G4D55_12105.
3) N-Carbamoyl-L-aspartate => (S)-Dihydroorotate. (S)-Dihydroorotate + H2O <=> N-Carbamoyl-L-aspartate (R01993, EC 3.5.2.3). Catalysed by dihydroorotase: G4D55_12100.
4) (S)-Dihydroorotate => Orotate. (S)-Dihydroorotate + NAD+ <=> Orotate + H+ + NADH (R01869, EC 1.3.1.14). Catalysed by dihydroorotate dehydrogenase electron transfer subunit: G4D55_12085; dihydroorotate dehydrogenase (NAD+) catalytic subunit: G4D55_12080.
5) Orotate + 5-Phospho-alpha-D-ribose 1-diphosphate => Orotidine 5'-phosphate. Orotidine 5'-phosphate + Diphosphate <=> Orotate + 5-Phospho-alpha-D-ribose 1-diphosphate (R01870, EC 2.4.2.10). Catalysed by orotate phosphoribosyltransferase: G4D55_12070.
6) Orotidine 5'-phosphate => UMP. Orotidine 5'-phosphate <=> UMP + CO2 (R00965, EC 4.1.1.23). Catalysed by orotidine-5'-phosphate decarboxylase: pyrF (G4D55_12075).

Pimeloyl-ACP biosynthesis, BioC-BioH pathway, malonyl-ACP => pimeloyl-ACP (module M00572, partly present):
1) Malonyl-[acyl-carrier protein] => Malonyl-[acp] methyl ester. Reaction R09543. No gene is listed for this step.
2) Malonyl-[acp] methyl ester => 3-Ketoglutaryl-[acp] methyl ester. Malonyl-[acp] methyl ester + Malonyl-[acyl-carrier protein] <=> 3-Ketoglutaryl-[acp] methyl ester + CO2 + Acyl-carrier protein (R10115, EC 2.3.1.179). Catalysed by 3-oxoacyl-[acyl-carrier-protein] synthase II: fabF (G4D55_14260).
3) 3-Ketoglutaryl-[acp] methyl ester => 3-Hydroxyglutaryl-[acp] methyl ester. 3-Ketoglutaryl-[acp] methyl ester + NADPH + H+ <=> 3-Hydroxyglutaryl-[acp] methyl ester + NADP+ (R10116, EC 1.1.1.100). Catalysed by 3-oxoacyl-[acyl-carrier protein] reductase: fabG (G4D55_14265).
4) 3-Hydroxyglutaryl-[acp] methyl ester => Enoylglutaryl-[acp] methyl ester. 3-Hydroxyglutaryl-[acp] methyl ester <=> Enoylglutaryl-[acp] methyl ester + H2O (R10117, EC 4.2.1.59). Catalysed by 3-hydroxyacyl-[acyl-carrier-protein] dehydratase: fabZ (G4D55_14255).
5) Enoylglutaryl-[acp] methyl ester => Glutaryl-[acp] methyl ester. Reaction R10118. No gene is listed for this step.
6) Glutaryl-[acp] methyl ester => 3-Ketopimeloyl-[acp] methyl ester. Glutaryl-[acp] methyl ester + Malonyl-[acyl-carrier protein] <=> 3-Ketopimeloyl-[acp] methyl ester + CO2 + Acyl-carrier protein (R10119, EC 2.3.1.179). Catalysed by 3-oxoacyl-[acyl-carrier-protein] synthase II: fabF.
7) 3-Ketopimeloyl-[acp] methyl ester => 3-Hydroxypimeloyl-[acp] methyl ester. 3-Ketopimeloyl-[acp] methyl ester + NADPH + H+ <=> 3-Hydroxypimeloyl-[acp] methyl ester + NADP+ (R10120, EC 1.1.1.100). Catalysed by 3-oxoacyl-[acyl-carrier protein] reductase: fabG.
8) 3-Hydroxypimeloyl-[acp] methyl ester => Enoylpimeloyl-[acp] methyl ester. 3-Hydroxypimeloyl-[acp] methyl ester <=> Enoylpimeloyl-[acp] methyl ester + H2O (R10121, EC 4.2.1.59). Catalysed by 3-hydroxyacyl-[acyl-carrier-protein] dehydratase: fabZ.
9) Enoylpimeloyl-[acp] methyl ester => Pimeloyl-[acyl-carrier protein] methyl ester. Reaction R10122. No gene is listed for this step.
10) Pimeloyl-[acyl-carrier protein] methyl ester => Pimeloyl-[acyl-carrier protein]. Reaction R09725. No gene is listed for this step.

Thiamine biosynthesis, prokaryotes, AIR (+ DXP/tyrosine) => TMP/TPP (module M00127, partly present):
1) Sulfur-carrier protein => Adenylyl-[sulfur-carrier protein]. Reaction R07459. No gene is listed for this step.
2) Adenylyl-[sulfur-carrier protein] => Thiocarboxy-[sulfur-carrier protein]. [Enzyme]-S-sulfanylcysteine + Adenylyl-[sulfur-carrier protein] + Reduced acceptor <=> AMP + Thiocarboxy-[sulfur-carrier protein] + [Enzyme]-cysteine + Acceptor (R07461, EC 2.8.1.4). Catalysed by tRNA uracil 4-sulfurtransferase: thiI (G4D55_10075).
3) New starting compound: L-Tyrosine => Iminoglycine. L-Tyrosine + S-Adenosyl-L-methionine + Reduced acceptor <=> Iminoglycine + 4-Cresol + 5'-Deoxyadenosine + L-Methionine + Acceptor (R10246, EC 4.1.99.19). Catalysed by 2-iminoacetate synthase: hydG (G4D55_20705).
4) 1-Deoxy-D-xylulose 5-phosphate + Iminoglycine + Thiocarboxy-[sulfur-carrier protein] => 2-[(2R,5Z)-2-Carboxy-4-methylthiazol-5(2H)-ylidene]ethyl phosphate. Reaction R10247. No gene is listed for this step.
5) 2-[(2R,5Z)-2-Carboxy-4-methylthiazol-5(2H)-ylidene]ethyl phosphate => 2-(2-Carboxy-4-methylthiazol-5-yl)ethyl phosphate. Reaction R09977. No gene is listed for this step.
6) New starting compound: Aminoimidazole ribotide => 4-Amino-2-methyl-5-(phosphooxymethyl)pyrimidine. Aminoimidazole ribotide + S-Adenosyl-L-methionine <=> 4-Amino-2-methyl-5-(phosphooxymethyl)pyrimidine + 5'-Deoxyadenosine + L-Methionine + Formate + CO (R03472, EC 4.1.99.17). Catalysed by phosphomethylpyrimidine synthase: thiC (G4D55_15270).
7) 4-Amino-2-methyl-5-(phosphooxymethyl)pyrimidine => 4-Amino-5-hydroxymethyl-2-methylpyrimidine diphosphate. ATP + 4-Amino-2-methyl-5-(phosphooxymethyl)pyrimidine <=> ADP + 4-Amino-5-hydroxymethyl-2-methylpyrimidine diphosphate (R04509, EC 2.7.4.7). Catalysed by hydroxymethylpyrimidine/phosphomethylpyrimidine kinase: thiD (G4D55_04270).
8) 4-Amino-5-hydroxymethyl-2-methylpyrimidine diphosphate + 2-(2-Carboxy-4-methylthiazol-5-yl)ethyl phosphate => Thiamin monophosphate. 4-Amino-5-hydroxymethyl-2-methylpyrimidine diphosphate + 2-(2-Carboxy-4-methylthiazol-5-yl)ethyl phosphate <=> Thiamin monophosphate + Diphosphate + CO2 (R10712, EC 2.5.1.3). Catalysed by thiamine-phosphate pyrophosphorylase: thiE (G4D55_00455).
9) Thiamin monophosphate => Thiamin diphosphate. Reaction R00617. No gene is listed for this step.

Further reactions:
* Uroporphyrinogen III => Precorrin 2. 2 S-Adenosyl-L-methionine + Uroporphyrinogen III <=> 2 S-Adenosyl-L-homocysteine + Precorrin 2 (R03194, EC 2.1.1.107). Catalysed by uroporphyrinogen III methyltransferase / synthase: cobA.
* Cob(II)yrinate a,c diamide => Adenosyl cobyrinate a,c diamide. 2 ATP + 2 Cob(II)yrinate a,c diamide + [Reduced NADPH---hemoprotein reductase] <=> 2 Triphosphate + 2 Adenosyl cobyrinate a,c diamide + [Oxidized NADPH---hemoprotein reductase] (R12184, EC 2.5.1.17). Catalysed by cob(I)alamin adenosyltransferase: G4D55_16955; cob(I)alamin adenosyltransferase: G4D55_17565.
* D-Fructose 6-phosphate => D-Mannose 6-phosphate. D-Mannose 6-phosphate <=> D-Fructose 6-phosphate (R00772, EC 5.3.1.8). Catalysed by mannose-6-phosphate isomerase: G4D55_04120, G4D55_12640, G4D55_16335, G4D55_16720, G4D55_20135.
* Dihydropteroate => Dihydrofolate. ATP + Dihydropteroate + L-Glutamate <=> ADP + Orthophosphate + Dihydrofolate (R02237, EC 6.3.2.12, 6.3.2.17). Catalysed by dihydrofolate synthase / folylpolyglutamate synthase: G4D55_02230.
* Dihydrofolate <=> Tetrahydrofolate. Tetrahydrofolate + NAD+ <=> Dihydrofolate + NADH + H+ (R00936, EC 1.5.1.3). Catalysed by dihydrofolate reductase: G4D55_10440.
* Dihydrofolate <=> Tetrahydrofolate. Tetrahydrofolate + NADP+ <=> Dihydrofolate + NADPH + H+ (R00939, EC 1.5.1.3). Catalysed by dihydrofolate reductase: G4D55_10440.
* 2-Oxo-3-hydroxy-4-phosphobutanoate <=> O-Phospho-4-hydroxy-L-threonine. O-Phospho-4-hydroxy-L-threonine + 2-Oxoglutarate <=> 2-Oxo-3-hydroxy-4-phosphobutanoate + L-Glutamate (R05085, EC 2.6.1.52). Catalysed by phosphoserine aminotransferase: serC (G4D55_14965).
* 2-Dehydropantoate => (R)-Pantoate. (R)-Pantoate + NADP+ <=> 2-Dehydropantoate + NADPH + H+ (R02472, EC 1.1.1.169). Catalysed by 2-dehydropantoate 2-reductase: G4D55_19495.
* Thiamine => Thiamin diphosphate. ATP + Thiamine <=> AMP + Thiamin diphosphate (R00619, EC 2.7.6.2). Catalysed by thiamine pyrophosphokinase: G4D55_07720.
* Dethiobiotin => Biotin. Dethiobiotin + Sulfur donor + 2 S-Adenosyl-L-methionine + 2 e- + 2 H+ <=> Biotin + 2 L-Methionine + 2 5'-Deoxyadenosine (R01078, EC 2.8.1.6). Catalysed by biotin synthase: hydE (G4D55_20710).
* L-Valine <=> 3-Methyl-2-oxobutanoic acid. L-Valine + 2-Oxoglutarate <=> 3-Methyl-2-oxobutanoic acid + L-Glutamate (R01214, EC 2.6.1.42). Catalysed by branched-chain amino acid aminotransferase: G4D55_08370.
* 3-Aminopropanal => beta-Alanine. 3-Aminopropanal + NAD+ + H2O <=> beta-Alanine + NADH + H+ (R00904, EC 1.2.1.3). Catalysed by aldehyde dehydrogenase (NAD+): G4D55_07445.
* 4-Methyl-5-(2-phosphooxyethyl)thiazole + 4-Amino-5-hydroxymethyl-2-methylpyrimidine diphosphate => Thiamin monophosphate. 4-Amino-5-hydroxymethyl-2-methylpyrimidine diphosphate + 4-Methyl-5-(2-phosphooxyethyl)thiazole <=> Diphosphate + Thiamin monophosphate (R03223, EC 2.5.1.3). Catalysed by thiamine-phosphate pyrophosphorylase: thiE.
* NAD+ => NADP+. ATP + NAD+ <=> ADP + NADP+ (R00104, EC 2.7.1.23). Catalysed by NAD+ kinase: G4D55_00155.
* Dihydrofolate <=> Folate. Dihydrofolate + NAD+ <=> Folate + NADH + H+ (R02235, EC 1.5.1.3). Catalysed by dihydrofolate reductase: G4D55_10440.
* Folate => Tetrahydrofolate. Tetrahydrofolate + 2 NAD+ <=> Folate + 2 NADH + 2 H+ (R00937, EC 1.5.1.3). Catalysed by dihydrofolate reductase: G4D55_10440.
* Tetrahydrofolate <=> THF-L-glutamate. ATP + Tetrahydrofolate + L-Glutamate <=> ADP + Orthophosphate + THF-L-glutamate (R00942, EC 6.3.2.17). Catalysed by dihydrofolate synthase / folylpolyglutamate synthase: G4D55_02230.
* Folate => Tetrahydrofolate. Tetrahydrofolate + 2 NADP+ <=> Folate + 2 NADPH + 2 H+ (R00940, EC 1.5.1.3). Catalysed by dihydrofolate reductase: G4D55_10440.
* Dihydrofolate <=> Folate. Dihydrofolate + NADP+ <=> Folate + NADPH + H+ (R02236, EC 1.5.1.3). Catalysed by dihydrofolate reductase: G4D55_10440.
* Thiamine => 5-(2-Hydroxyethyl)-4-methylthiazole + 4-Amino-5-hydroxymethyl-2-methylpyrimidine. Thiamine + H2O <=> 4-Amino-5-hydroxymethyl-2-methylpyrimidine + 5-(2-Hydroxyethyl)-4-methylthiazole + H+ (R02133, EC 3.5.99.2). Catalysed by thiaminase (transcriptional activator TenA): G4D55_18725.
* 4-Amino-5-hydroxymethyl-2-methylpyrimidine => 4-Amino-2-methyl-5-(phosphooxymethyl)pyrimidine. ATP + 4-Amino-5-hydroxymethyl-2-methylpyrimidine <=> ADP + 4-Amino-2-methyl-5-(phosphooxymethyl)pyrimidine (R03471, EC 2.7.1.49). Catalysed by hydroxymethylpyrimidine/phosphomethylpyrimidine kinase: thiD.
* 5-(2-Hydroxyethyl)-4-methylthiazole => 4-Methyl-5-(2-phosphooxyethyl)thiazole. ATP + 5-(2-Hydroxyethyl)-4-methylthiazole <=> ADP + 4-Methyl-5-(2-phosphooxyethyl)thiazole (R04448, EC 2.7.1.50). Catalysed by hydroxyethylthiazole kinase: thiM (G4D55_00450).
* L-Methionine => S-Adenosyl-L-methionine. Orthophosphate + Diphosphate + S-Adenosyl-L-methionine <=> ATP + L-Methionine + H2O (R00177, EC 2.5.1.6). Catalysed by S-adenosylmethionine synthetase: G4D55_00920, G4D55_20595.
* Nicotinate => Nicotinate D-ribonucleotide. Nicotinate D-ribonucleotide + Diphosphate + ADP + Orthophosphate <=> Nicotinate + 5-Phospho-alpha-D-ribose 1-diphosphate + ATP + H2O + H+ (R01724, EC 6.3.4.21). Catalysed by nicotinate phosphoribosyltransferase: G4D55_08570.
* Cob(I)alamin => Cobamide coenzyme. ATP + Cob(I)alamin <=> Triphosphate + Cobamide coenzyme (R01492, EC 2.5.1.17). Catalysed by cob(I)alamin adenosyltransferase: G4D55_16955; cob(I)alamin adenosyltransferase: G4D55_17565.
* L-Cysteine => [Enzyme]-S-sulfanylcysteine. [Enzyme]-cysteine + L-Cysteine <=> [Enzyme]-S-sulfanylcysteine + L-Alanine (R07460, EC 2.8.1.7). Catalysed by cysteine desulfurase: G4D55_10070.
* Octanoic acid => [Lipoyl-carrier protein E2]-N6-octanoyl-L-lysine. ATP + Octanoic acid + Lipoyl-carrier protein E2 <=> [Lipoyl-carrier protein E2]-N6-octanoyl-L-lysine + AMP + Diphosphate (R12429, EC 6.3.1.20). Catalysed by lipoate---protein ligase: G4D55_07815.
* 7,8-Dihydrobiopterin => Tetrahydrobiopterin. Tetrahydrobiopterin + NADP+ <=> 7,8-Dihydrobiopterin + NADPH + H+ (R11765, EC 1.5.1.3). Catalysed by dihydrofolate reductase: G4D55_10440.
* THF-polyglutamate <=> THF-polyglutamate. ATP + THF-polyglutamate(n) + L-Glutamate <=> ADP + Orthophosphate + THF-polyglutamate(n+1) (R04241, EC 6.3.2.17). Catalysed by dihydrofolate synthase / folylpolyglutamate synthase: G4D55_02230.

Modules complete in this genome:
* Adenine ribonucleotide biosynthesis, IMP => ADP,ATP (M00049)
* Pyrimidine ribonucleotide biosynthesis, UMP => UDP/UTP,CDP/CTP (M00052)
* C1-unit interconversion, prokaryotes (M00140)
* NAD biosynthesis, aspartate => quinolinate => NAD (M00115)
* Coenzyme A biosynthesis, pantothenate => CoA (M00120)
